Linoleate metabolism in Homo sapiens
Subsystem of ecModel (SysBioChalmers/EnzymeConstrained_humanModels), a genome-scale metabolic model of Homo sapiens. It holds 50 reactions and 11 genes.

reaction | equation | compartment | EC | gene rule | PMID
arm_HMR_2441: (arm) | 13(S)-HPODE + H+ + NADPH → pmet_HMR_2441 | cytosol | - | PRDX6 or GPX8 or GPX4 or GPX3 or GPX1 | -
HMR_2441No1: (No1) | 1.3275e-08 prot_P30041 [extracellular] + pmet_HMR_2441 [cytosol] → 13(S)-HODE [cytosol] + H2O [cytosol] + NADP+ [cytosol] | several | - | PRDX6 | -
HMR_2441No2: (No2) | 4.1459e-07 prot_Q8TED1 [extracellular] + pmet_HMR_2441 [cytosol] → 13(S)-HODE [cytosol] + H2O [cytosol] + NADP+ [cytosol] | several | - | GPX8 | -
HMR_2441No3: (No3) | 3.0525e-06 prot_P36969 [extracellular] + pmet_HMR_2441 [cytosol] → 13(S)-HODE [cytosol] + H2O [cytosol] + NADP+ [cytosol] | several | - | GPX4 | -
HMR_2441No4: (No4) | 4.1459e-07 prot_P22352 [extracellular] + pmet_HMR_2441 [cytosol] → 13(S)-HODE [cytosol] + H2O [cytosol] + NADP+ [cytosol] | several | - | GPX3 | -
HMR_2441No5: (No5) | 4.1459e-07 prot_P07203 [extracellular] + pmet_HMR_2441 [cytosol] → 13(S)-HODE [cytosol] + H2O [cytosol] + NADP+ [cytosol] | several | - | GPX1 | -
arm_HMR_2455: (arm) | H+ + linoleate + NADPH + O2 → pmet_HMR_2455 | cytosol | - | CYP1B1 or CYP1A1 or CYP2U1 or CYP2S1 | -
HMR_2455No1: (No1) | 2.1786e-05 prot_Q16678 [extracellular] + pmet_HMR_2455 [cytosol] → 9(10)-EpOME [cytosol] + H2O [cytosol] + NADP+ [cytosol] | several | - | CYP1B1 | -
arm_HMR_2459: (arm) | 9(10)-EpOME + H2O → pmet_HMR_2459 | cytosol | - | EPHX2 or EPHX1 | -
HMR_2459No1: (No1) | pmet_HMR_2459 [cytosol] + 5.5556e-05 prot_P34913 [extracellular] → 9,10-hydroxyoctadec-12(Z)-enoate [cytosol] | several | - | EPHX2 | -
arm_HMR_2459_REV: (reversible) (arm) | 9,10-hydroxyoctadec-12(Z)-enoate → pmet_HMR_2459_REV | cytosol | - | EPHX2 or EPHX1 | -
HMR_2459_REVNo1: (reversible) (No1) | 5.5556e-05 prot_P34913 [extracellular] + pmet_HMR_2459_REV [cytosol] → 9(10)-EpOME [cytosol] + H2O [cytosol] | several | - | EPHX2 | -
HMR_2459_REVNo2: (reversible) (No2) | 0.00020745 prot_P07099 [extracellular] + pmet_HMR_2459_REV [cytosol] → 9(10)-EpOME [cytosol] + H2O [cytosol] | several | - | EPHX1 | -
HMR_2459No2: (No2) | pmet_HMR_2459 [cytosol] + 0.00020745 prot_P07099 [extracellular] → 9,10-hydroxyoctadec-12(Z)-enoate [cytosol] | several | - | EPHX1 | -
HMR_2455No2: (No2) | 2.1786e-05 prot_P04798 [extracellular] + pmet_HMR_2455 [cytosol] → 9(10)-EpOME [cytosol] + H2O [cytosol] + NADP+ [cytosol] | several | - | CYP1A1 | -
HMR_2455No3: (No3) | pmet_HMR_2455 [cytosol] + 2.1786e-05 prot_Q7Z449 [extracellular] → 9(10)-EpOME [cytosol] + H2O [cytosol] + NADP+ [cytosol] | several | - | CYP2U1 | -
HMR_2455No4: (No4) | pmet_HMR_2455 [cytosol] + 2.1786e-05 prot_Q96SQ9 [extracellular] → 9(10)-EpOME [cytosol] + H2O [cytosol] + NADP+ [cytosol] | several | - | CYP2S1 | -
arm_HMR_2456: (arm) | H+ + linoleate + NADPH + O2 → pmet_HMR_2456 | endoplasmic reticulum | - | CYP1B1 or CYP1A1 or CYP2U1 or CYP2S1 | -
HMR_2456No1: (No1) | 2.1786e-05 prot_Q16678 [extracellular] + pmet_HMR_2456 [endoplasmic reticulum] → 9(10)-EpOME [endoplasmic reticulum] + H2O [endoplasmic reticulum] + NADP+ [endoplasmic reticulum] | several | - | CYP1B1 | -
arm_HMR_2460: (arm) | 9(10)-EpOME + H2O → pmet_HMR_2460 | endoplasmic reticulum | - | EPHX2 or EPHX1 | -
HMR_2460No1: (No1) | 5.5556e-05 prot_P34913 [extracellular] + pmet_HMR_2460 [endoplasmic reticulum] → 9,10-hydroxyoctadec-12(Z)-enoate [endoplasmic reticulum] | several | - | EPHX2 | -
arm_HMR_2460_REV: (reversible) (arm) | 9,10-hydroxyoctadec-12(Z)-enoate → pmet_HMR_2460_REV | endoplasmic reticulum | - | EPHX2 or EPHX1 | -
HMR_2460_REVNo1: (reversible) (No1) | 5.5556e-05 prot_P34913 [extracellular] + pmet_HMR_2460_REV [endoplasmic reticulum] → 9(10)-EpOME [endoplasmic reticulum] + H2O [endoplasmic reticulum] | several | - | EPHX2 | -
HMR_2460_REVNo2: (reversible) (No2) | 0.00020745 prot_P07099 [extracellular] + pmet_HMR_2460_REV [endoplasmic reticulum] → 9(10)-EpOME [endoplasmic reticulum] + H2O [endoplasmic reticulum] | several | - | EPHX1 | -
HMR_2460No2: (No2) | 0.00020745 prot_P07099 [extracellular] + pmet_HMR_2460 [endoplasmic reticulum] → 9,10-hydroxyoctadec-12(Z)-enoate [endoplasmic reticulum] | several | - | EPHX1 | -
HMR_2456No2: (No2) | 2.1786e-05 prot_P04798 [extracellular] + pmet_HMR_2456 [endoplasmic reticulum] → 9(10)-EpOME [endoplasmic reticulum] + H2O [endoplasmic reticulum] + NADP+ [endoplasmic reticulum] | several | - | CYP1A1 | -
HMR_2456No3: (No3) | 2.1786e-05 prot_Q7Z449 [extracellular] + pmet_HMR_2456 [endoplasmic reticulum] → 9(10)-EpOME [endoplasmic reticulum] + H2O [endoplasmic reticulum] + NADP+ [endoplasmic reticulum] | several | - | CYP2U1 | -
HMR_2456No4: (No4) | 2.1786e-05 prot_Q96SQ9 [extracellular] + pmet_HMR_2456 [endoplasmic reticulum] → 9(10)-EpOME [endoplasmic reticulum] + H2O [endoplasmic reticulum] + NADP+ [endoplasmic reticulum] | several | - | CYP2S1 | -
arm_HMR_2457: (arm) | H+ + linoleate + NADPH + O2 → pmet_HMR_2457 | cytosol | - | CYP1B1 or CYP1A1 or CYP2U1 or CYP2S1 | -
HMR_2457No1: (No1) | 2.1786e-05 prot_Q16678 [extracellular] + pmet_HMR_2457 [cytosol] → 12(13)-EpOME [cytosol] + H2O [cytosol] + NADP+ [cytosol] | several | - | CYP1B1 | -
arm_HMR_2465: (arm) | 12(13)-EpOME + H2O → pmet_HMR_2465 | cytosol | - | EPHX2 or EPHX1 | -
HMR_2465No1: (No1) | 5.5556e-05 prot_P34913 [extracellular] + pmet_HMR_2465 [cytosol] → 12,13-hydroxyoctadec-9(z)-enoate [cytosol] | several | - | EPHX2 | -
arm_HMR_2465_REV: (reversible) (arm) | 12,13-hydroxyoctadec-9(z)-enoate → pmet_HMR_2465_REV | cytosol | - | EPHX2 or EPHX1 | -
HMR_2465_REVNo1: (reversible) (No1) | 5.5556e-05 prot_P34913 [extracellular] + pmet_HMR_2465_REV [cytosol] → 12(13)-EpOME [cytosol] + H2O [cytosol] | several | - | EPHX2 | -
HMR_2465_REVNo2: (reversible) (No2) | 0.00020745 prot_P07099 [extracellular] + pmet_HMR_2465_REV [cytosol] → 12(13)-EpOME [cytosol] + H2O [cytosol] | several | - | EPHX1 | -
HMR_2465No2: (No2) | 0.00020745 prot_P07099 [extracellular] + pmet_HMR_2465 [cytosol] → 12,13-hydroxyoctadec-9(z)-enoate [cytosol] | several | - | EPHX1 | -
HMR_2457No2: (No2) | 2.1786e-05 prot_P04798 [extracellular] + pmet_HMR_2457 [cytosol] → 12(13)-EpOME [cytosol] + H2O [cytosol] + NADP+ [cytosol] | several | - | CYP1A1 | -
HMR_2457No3: (No3) | 2.1786e-05 prot_Q7Z449 [extracellular] + pmet_HMR_2457 [cytosol] → 12(13)-EpOME [cytosol] + H2O [cytosol] + NADP+ [cytosol] | several | - | CYP2U1 | -
HMR_2457No4: (No4) | 2.1786e-05 prot_Q96SQ9 [extracellular] + pmet_HMR_2457 [cytosol] → 12(13)-EpOME [cytosol] + H2O [cytosol] + NADP+ [cytosol] | several | - | CYP2S1 | -
arm_HMR_2458: (arm) | H+ + linoleate + NADPH + O2 → pmet_HMR_2458 | endoplasmic reticulum | - | CYP1B1 or CYP1A1 or CYP2U1 or CYP2S1 | -
HMR_2458No1: (No1) | 2.1786e-05 prot_Q16678 [extracellular] + pmet_HMR_2458 [endoplasmic reticulum] → 12(13)-EpOME [endoplasmic reticulum] + H2O [endoplasmic reticulum] + NADP+ [endoplasmic reticulum] | several | - | CYP1B1 | -
arm_HMR_2466: (arm) | 12(13)-EpOME + H2O → pmet_HMR_2466 | endoplasmic reticulum | - | EPHX2 or EPHX1 | -
HMR_2466No1: (No1) | 5.5556e-05 prot_P34913 [extracellular] + pmet_HMR_2466 [endoplasmic reticulum] → 12,13-hydroxyoctadec-9(z)-enoate [endoplasmic reticulum] | several | - | EPHX2 | -
arm_HMR_2466_REV: (reversible) (arm) | 12,13-hydroxyoctadec-9(z)-enoate → pmet_HMR_2466_REV | endoplasmic reticulum | - | EPHX2 or EPHX1 | -
HMR_2466_REVNo1: (reversible) (No1) | 5.5556e-05 prot_P34913 [extracellular] + pmet_HMR_2466_REV [endoplasmic reticulum] → 12(13)-EpOME [endoplasmic reticulum] + H2O [endoplasmic reticulum] | several | - | EPHX2 | -
HMR_2466_REVNo2: (reversible) (No2) | 0.00020745 prot_P07099 [extracellular] + pmet_HMR_2466_REV [endoplasmic reticulum] → 12(13)-EpOME [endoplasmic reticulum] + H2O [endoplasmic reticulum] | several | - | EPHX1 | -
HMR_2466No2: (No2) | 0.00020745 prot_P07099 [extracellular] + pmet_HMR_2466 [endoplasmic reticulum] → 12,13-hydroxyoctadec-9(z)-enoate [endoplasmic reticulum] | several | - | EPHX1 | -
HMR_2458No2: (No2) | 2.1786e-05 prot_P04798 [extracellular] + pmet_HMR_2458 [endoplasmic reticulum] → 12(13)-EpOME [endoplasmic reticulum] + H2O [endoplasmic reticulum] + NADP+ [endoplasmic reticulum] | several | - | CYP1A1 | -
HMR_2458No3: (No3) | 2.1786e-05 prot_Q7Z449 [extracellular] + pmet_HMR_2458 [endoplasmic reticulum] → 12(13)-EpOME [endoplasmic reticulum] + H2O [endoplasmic reticulum] + NADP+ [endoplasmic reticulum] | several | - | CYP2U1 | -
HMR_2458No4: (No4) | 2.1786e-05 prot_Q96SQ9 [extracellular] + pmet_HMR_2458 [endoplasmic reticulum] → 12(13)-EpOME [endoplasmic reticulum] + H2O [endoplasmic reticulum] + NADP+ [endoplasmic reticulum] | several | - | CYP2S1 | -

Genes: PRDX6, GPX8, GPX4, GPX3, GPX1, CYP1B1, CYP1A1, CYP2U1, CYP2S1, EPHX2, EPHX1